Generic genome-scale metabolic model of Homo sapiens (vttresearch/Comp2GPR): Cofactor and Prosthetic Group Biosynthesis
Organism: Homo sapiens
50 reactions and 55 genes.
The model file names no subsystems; reactions are grouped by the subsystem or pathway that their identifiers have in BiGG, VMH, KEGG or MetaCyc, so a group may be only a fragment of its pathway.

- formylglutathione + H2O => formate + GSH + H+ in the cytosol. S-Formylglutathione hydrolase (EC 3.1.2.12), encoded by ESD. PMID 18288723. Rhea 14961; KEGG R00527; MetaNetX MNXR104357.
- ATP + dephospho-CoA => ADP + CoA + H+ in the mitochondria. ATP:dephospho-CoA 3'-phosphotransferase (EC 2.7.1.24), encoded by COASY. PMID 11923312, 11994049, 13163064, 15893380. Rhea 18245; KEGG R00130; MetaNetX MNXR190944.
- GSSG + H+ + NADPH => 2 GSH + NADP+ in the cytosol. glutathione:NADP+ oxidoreductase (EC 1.8.1.7), encoded by GSR. PMID 10708558, 10781871, 1154381, 12821209, 237922, 3003504, 31912, 4380255, 6170346, 8981046, 9621574. Rhea 11742, 11740; KEGG R00115; MetaNetX MNXR100098.
- GTP + H2O => 6-[(1S,2R)-1,2-dihydroxy-3-triphosphooxypropyl]-7,8-dihydropterin + formate + H+ in the cytosol. GTP 7,8-8,9-dihydrolase (EC 3.5.4.16), encoded by GCH1. PMID 10727395. Rhea 17473; KEGG R00424; MetaNetX MNXR198557.
- aspartate + H+ => beta-alanine + CO2 in the cytosol. L-aspartate 1-carboxy-lyase (beta-alanine-forming) (EC 4.1.1.11, 4.1.1.15), encoded by GAD2. PMID 10411630, 12887686, 1516767, 2878977, 6387051, 6707648. Rhea 19497; KEGG R00489; MetaNetX MNXR96077.
- H2O + thiamin-PP => H+ + Pi + thiamin-P in the cytosol. Thiamin diphosphate phosphohydrolase (EC 3.6.1.15), encoded by NTPCR. Rhea 27998; KEGG R00615; MetaNetX MNXR104756.
- 2 H+ + PRPP + quinolinate => CO2 + nicotinate ribonucleotide + PPi in the cytosol. Nicotinate-nucleotide:pyrophosphate phosphoribosyltransferase (carboxylating) (EC 2.4.2.19), encoded by QPRT. PMID 17868694. Rhea 12735, 12733; KEGG R03348; MetaNetX MNXR188515.
- ATP + deamido-NAD + NH3 => AMP + NAD+ + PPi in the cytosol. deamido-NAD+:ammonia ligase (AMP-forming) (EC 6.3.5.1), encoded by NADSYN1. Rhea 21188; KEGG R00189; MetaNetX MNXR188487.
- ATP + NAD+ => ADP + H+ + NADP+ in the mitochondria. ATP:NAD+ 2'-phosphotransferase (EC 2.7.1.23), encoded by NADK2. PMID 11594753. Rhea 18630, 18629; KEGG R00104; MetaNetX MNXR101882.
- ATP + NAD+ => ADP + H+ + NADP+ in the cytosol. ATP:NAD+ 2'-phosphotransferase (EC 2.7.1.23), encoded by NADK. PMID 11594753. Rhea 18630, 18629; KEGG R00104; MetaNetX MNXR101882.
- H2O + NADP+ => NAD+ + Pi in the cytosol. NADP+ 2'-phosphohydrolase (EC 3.1.3.2), encoded by ACP3 or ACP5 or ACP4 or PXYLP1 or ACP7. Rhea 28051, 28050; KEGG R00118; MetaNetX MNXR101798.
- ATP + deamido-NAD + NH3 => AMP + NAD+ + PPi in the nucleus. deamido-NAD+:ammonia ligase (AMP-forming) (EC 6.3.5.1), encoded by NADSYN1. Rhea 21188; KEGG R00189; MetaNetX MNXR188487.
- ATP + cysteine + glutamate => ADP + gamma-glutamyl-cysteine + H+ + Pi in the cytosol. L-glutamate:L-cysteine gamma-ligase (ADP-forming) (EC 6.3.2.2), encoded by GCLC and GCLM. PMID 10218110, 10978506. Rhea 13285; KEGG R00894; MetaNetX MNXR100074.
- ATP + gamma-glutamyl-cysteine + glycine => ADP + GSH + H+ + Pi in the cytosol. gamma-L-glutamyl-L-cysteine:glycine ligase (ADP-forming) (EC 6.3.2.3), encoded by GSS. PMID 10978506, 11080313, 2888673. Rhea 13558, 13557; KEGG R00497; MetaNetX MNXR100450.
- dihydrofolate + H+ + NADPH <=> NADP+ + THF in the cytosol. 5,6,7,8-tetrahydrofolate:NADP+ oxidoreductase (EC 1.5.1.3), encoded by DHFR2 or DHFR. PMID 15153070, 16171773, 1631094, 6882460, 962851. Rhea 15009; KEGG R00939; MetaNetX MNXR97401.
- H+ + N-pantothenoylcysteine => CO2 + pantetheine in the cytosol. N-((R)-Pantothenoyl)-L-cysteine carboxy-lyase (EC 4.1.1.30), no gene assigned. PMID 13163064. Rhea 15077; KEGG R02972; MetaNetX MNXR103047.
- ATP + pantothenate => ADP + D-4-phosphopantothenate + H+ in the cytosol. ATP:pantothenate 4'-phosphotransferase (EC 2.7.1.33), encoded by PANK2 or PANK3 or PANK1. PMID 10625688, 11923312, 13630913, 15105273, 15659606, 15893380, 16040613, 17242360, 2995137, 2999132, 4337331, 7084227. Rhea 16373; KEGG R03018; MetaNetX MNXR103050.
- (R)-4-phosphopantothenoyl-cysteine + H+ <=> CO2 + phosphopantetheine in the cytosol. N-[(R)-4'-Phosphopantothenoyl]-L-cysteine carboxy-lyase (EC 4.1.1.36), encoded by PPCDC. PMID 11923312, 13630913, 15893380, 4459135, 6061681. Rhea 16794, 16793; KEGG R03269; MetaNetX MNXR103098.
- ATP + H+ + phosphopantetheine => dephospho-CoA + PPi in the cytosol. ATP:pantetheine-4'-phosphate adenylyltransferase (EC 2.7.7.3), encoded by COASY. PMID 11923312, 11994049, 13163064, 15893380. Rhea 19801; KEGG R03035; MetaNetX MNXR95892.
- ATP + dephospho-CoA => ADP + CoA + H+ in the cytosol. ATP:dephospho-CoA 3'-phosphotransferase (EC 2.7.1.24), encoded by COASY. PMID 11923312, 11994049, 13163064, 15893380. Rhea 18245; KEGG R00130; MetaNetX MNXR190944.
- 2 5-aminolevulinate => H+ + 2 H2O + porphobilinogen in the cytosol. 5-aminolevulinate hydro-lyase (adding 5-aminolevulinate and cyclizing (EC 4.2.1.24), encoded by ALAD. PMID 15144063, 2394940. Rhea 24065, 24064; KEGG R00036; MetaNetX MNXR103095.
- H2O + 4 porphobilinogen => 4 H+ + hydroxymethylbilane + 4 NH3 in the cytosol. hydroxymethylbilane synthase (porphobilinogen) (EC 2.5.1.61), encoded by HMBS. PMID 1418238. Rhea 13186, 13185; KEGG R00084; MetaNetX MNXR100658.
- hydroxymethylbilane => H2O + uroporphyrinogen III in the cytosol. Hydroxymethylbilane hydro-lyase(cyclizing) (EC 4.2.1.75), encoded by UROS. PMID 3138984, 6466301, 7092213. Rhea 18966, 18965; KEGG R03165; MetaNetX MNXR105139.
- 4 H+ + uroporphyrinogen III => 4 CO2 + coproporphyrinogen III in the cytosol. Uroporphyrinogen-III carboxy-lyase (EC 4.1.1.37), encoded by UROD. Rhea 19866, 19865; KEGG R03197; MetaNetX MNXR105140.
- coproporphyrinogen III + 2 H+ + O2 => 2 CO2 + 2 H2O + protoporphyrinogen IX in the cytosol. Coproporphyrinogen:oxygen oxidoreductase(decarboxylating) (EC 1.3.3.3), encoded by CPOX. PMID 11248690, 16176984, 16239244. Rhea 18258, 18257; KEGG R03220; MetaNetX MNXR96880.
- 3 O2 + protoporphyrinogen IX => 3 H2O2 + protoporphyrin in the cytosol. protoporphyrinogen-IX:oxygen oxidoreductase (EC 1.3.3.4), encoded by PPOX. Rhea 25576; KEGG R03222; MetaNetX MNXR103128.
- Fe2+ + protoporphyrin => 2 H+ + heme in the cytosol. Ferrochelatase, Cytosol, no gene assigned. PMID 21749716. MetaNetX MNXR99471.
- farnesyl-PP + H2O + heme => PPi + Fe(II)-heme o in the cytosol. MAR20091 (EC 2.5.1.-, 2.5.1.141), encoded by COX10. Rhea 28070; KEGG R07411; MetaNetX MNXR115959.
- 1.5 O2 + protoporphyrinogen IX => 3 H2O + protoporphyrin in the cytosol. Protoporphyrinogen Oxidase (Aerobic), no gene assigned. PMID 21749716. MetaNetX MNXR103128.
- ATP + riboflavin => ADP + FMN + H+ in the cytosol. ATP:riboflavin 5'-phosphotransferase (EC 2.7.1.26), encoded by RFK. PMID 12623014, 14630025. Rhea 14358, 14357; KEGG R00549; MetaNetX MNXR198808.
- ATP + FMN + H+ => FAD + PPi in the cytosol. ATP:FMN adenylyltransferase (EC 2.7.7.2), encoded by FLAD1 or LENEP. PMID 16643857, 2157358, 6298797. Rhea 17238, 17237; KEGG R00161; MetaNetX MNXR198814.
- FAD + H+ + NADH => FADH2 + NAD+ in the cytosol. FADH2:NAD+ oxidoreductase (EC 1.5.1.38), no gene assigned. PMID 10620517. Rhea 30147; KEGG R09748; MetaNetX MNXR192650.
- H2O + NAD+ => ADP-ribose + H+ + nicotinamide in the cytosol. NAD+ glycohydrolase (EC 3.2.2.5), encoded by CD38 or BST1. Rhea 16301; KEGG R00102; MetaNetX MNXR101888.
- ATP + H+ + molybdopterin => adenylated molybdopterin + PPi in the cytosol. ATP:molybdopterin adenylyltransferase (EC 2.7.7.75), encoded by GPHN. Rhea 31331; KEGG R09726; MetaNetX MNXR195506.
- dehydroepiandrosterone sulfate [cytosol] <=> dehydroepiandrosterone sulfate [endoplasmic reticulum]. transport of dehydroepiandrosterone sulfate (cytosol to endoplasmic reticulum), no gene assigned. MetaNetX MNXR97401.
- CTP + H+ + N-trimethyl-2-aminoethylphosphonate => CMP-N-trimethyl-2-aminoethylphosphonate + PPi in the cytosol. CTP:choline-phosphate cytidylyltransferase (EC 2.7.7.15), encoded by PCYT1B or PCYT1A. KEGG R02590; MetaNetX MNXR96880.
- farnesyl-PP + H2O + heme => PPi + Fe(II)-heme o in the mitochondria. MAR20090 (EC 2.5.1.-, 2.5.1.141), encoded by COX10. Rhea 28070; KEGG R07411; MetaNetX MNXR115959.
- farnesyl-PP + H2O + heme => PPi + Fe(II)-heme o in the nucleus. MAR20092 (EC 2.5.1.-, 2.5.1.141), encoded by COX10. Rhea 28070; KEGG R07411; MetaNetX MNXR115959.
- ATP + H+ + nicotinamide D-ribonucleotide => NAD+ + PPi in the cytosol. Nicotinamide-Nucleotide Adenylyltransferase (EC 2.7.4.6), encoded by NMNAT2 or NMNAT3. Rhea 21360; KEGG R00137; MetaNetX MNXR95841.
- H2O + pyridoxal-phosphate => Pi + pyridoxal in the cytosol. pyridoxal-5'-phosphate phosphohydrolase (EC 3.1.3.74), encoded by SH3BP1 or PHOSPHO2 or KLHL23 or PDXP. PMID 1322411, 14522954. Rhea 20533; KEGG R00173; MetaNetX MNXR103368.
- ATP + pyridoxal => ADP + H+ + pyridoxal-phosphate in the cytosol. ATP:pyridoxal 5'-phosphotransferase (EC 2.7.1.35), encoded by PDXK. PMID 6088736. Rhea 10224; KEGG R00174; MetaNetX MNXR103361.
- ATP + pyridoxine => ADP + H+ + pyridoxine-phosphate in the cytosol. ATP:pyridoxine 5'-phosphotransferase (EC 2.7.1.35), encoded by PDXK. PMID 6088736. Rhea 25108; KEGG R01909; MetaNetX MNXR103362.
- O2 + pyridoxine-phosphate => H2O2 + pyridoxal-phosphate in the cytosol. pyridoxine 5'-phosphate:oxygen oxidoreductase (EC 1.4.3.5), encoded by PNPO. PMID 6088736, 9601034. Rhea 15149; KEGG R00278; MetaNetX MNXR102438.
- H2O + pyridoxine-phosphate => Pi + pyridoxine in the cytosol. pyridoxine-5'-phosphate phosphohydrolase (EC 3.1.3.74), encoded by PHOSPHO2 or PDXP. Rhea 25112; KEGG R01911; MetaNetX MNXR102440.
- ATP + pyridoxamine => ADP + H+ + pyridoxamine-phosphate in the cytosol. ATP:pyridoxal 5'-phosphotransferase (EC 2.7.1.35), encoded by PDXK. PMID 6088736. Rhea 25104; KEGG R02493; MetaNetX MNXR103357.
- H2O + O2 + pyridoxamine-phosphate => H+ + H2O2 + NH3 + pyridoxal-phosphate in the cytosol. pyridoxamine-5'-phosphate:oxygen oxidoreductase (deaminating) (EC 1.4.3.5), encoded by PNPO. PMID 6088736, 9601034. Rhea 15817; KEGG R00277; MetaNetX MNXR103355.
- H2O + pyridoxamine-phosphate => Pi + pyridoxamine in the cytosol. pyridoxamine-5'-phosphate phosphohydrolase (EC 3.1.3.74), encoded by PHOSPHO2 or PDXP. Rhea 25135; KEGG R02494; MetaNetX MNXR100763.
- H2O + nicotinamide D-ribonucleotide => H+ + NH3 + nicotinate ribonucleotide in the cytosol. nicotinamide-D-ribonucleotide amidohydrolase (EC 3.5.1.42), no gene assigned. PMID 7021549. Rhea 12400; KEGG R02322; MetaNetX MNXR101969.
- H2O + nicotinamide D-ribonucleotide => nicotinamide ribonucleoside + Pi in the cytosol. 5'-nucleotidase (nicotinamide D-ribonucleotide) (EC 3.1.3.5), encoded by ACP3 or NT5C1A or NT5C3A or NT5C or NT5E or NT5C3B or NT5C1B. Rhea 30815; KEGG R02323; MetaNetX MNXR188509.
- ATP + nicotinamide ribonucleoside => ADP + H+ + nicotinamide D-ribonucleotide in the cytosol. ribosylnicotinamide kinase (nicotinamide ribonucleoside) (EC 2.7.1.22), encoded by NMRK2 or NMRK1. Rhea 14017; KEGG R02324; MetaNetX MNXR188814.

Genes: NMNAT2, NMNAT3, COASY, ESD, SH3BP1, PHOSPHO2, KLHL23, PDXP, PDXK, PNPO, GSR, GCH1, GAD2, NTPCR, QPRT, NADSYN1, ACP3, NT5C1A, NT5C3A, NT5C, NT5E, NT5C3B, NT5C1B, NMRK2, NMRK1, NADK2, NADK, ACP5, ACP4, PXYLP1, ACP7, GCLC, GCLM, GSS, DHFR2, DHFR, PANK2, PANK3, PANK1, PPCDC, ALAD, HMBS, UROS, UROD, CPOX, PPOX, RFK, FLAD1, LENEP, CD38, BST1, GPHN, PCYT1B, PCYT1A, COX10